# De Novo Triacylglycerol Biosynthesis TG(18:1(11Z)/22:0/20:3(5Z,8Z,11Z)) (SMP0154767)

Organism: Bos taurus
Category: Metabolite Pathway / Metabolic
Propagated by homology from SMP0021747

## Reactions among these elements
1. Dihydroxyacetone phosphate + NADH => Glycerol 3-phosphate + NAD; catalysed by Glycerol-3-phosphate dehydrogenase [NAD(+)], cytoplasmic (GPD1)
2. cis-Vaccenoyl-CoA + Glycerol 3-phosphate => Coenzyme A + LysoPA(18:1(11Z)/0:0); catalysed by Glycerol-3-phosphate acyltransferase (GNPAT), glycerol-3-phosphate acyltransferase
3. LysoPA(18:1(11Z)/0:0) + Docosanoyl-CoA => Coenzyme A + PA(18:1(11Z)/22:0); catalysed by 1-Acyl-sn-glycerol-3-phosphate acyltransferase (AGPAT1)
4. PA(18:1(11Z)/22:0) + Water => DG(18:1(11Z)/22:0/0:0) + Phosphate; catalysed by Phosphatidate phosphatase
5. DG(18:1(11Z)/22:0/0:0) + Meadoyl-CoA => TG(18:1(11Z)/22:0/20:3(5Z,8Z,11Z)) + Coenzyme A; catalysed by Diacylglycerol O-acyltransferase

## Proteins
Glycerol-3-phosphate dehydrogenase [NAD(+)], cytoplasmic (GPD1, Q5EA88)

## Metabolites
cis-Vaccenoyl-CoA; Coenzyme A; DG(18:1(11Z)/22:0/0:0); Dihydroxyacetone phosphate; Docosanoyl-CoA; Glycerol 3-phosphate; Hydrogen Ion; LysoPA(18:1(11Z)/0:0); Meadoyl-CoA; NAD; NADH; PA(18:1(11Z)/22:0); Phosphate; TG(18:1(11Z)/22:0/20:3(5Z,8Z,11Z)); Water

## Summary
A triglyceride (TG, triacylglycerol, TAG, or triacylglyceride) is an ester derived from glycerol and three fatty acids. Triglycerides are the main constituents of body fat in humans and other animals, as well as vegetable fat. They are also present in the blood to enable the bidirectional transference of adipose fat and blood glucose from the liver, and are a major component of human skin oils. (Wikipedia) De novo biosynthesis of triglycerides is also known as the phosphatidic acid pathway, and it is mainly associated with the liver and adipose tissue. All membrane-localized enzymes are coloured dark green in the image. First, dihydroxyacetone phosphate (or glycerone phosphate) from glycolysis is used by the cytosolic enzyme glycerol-3-phosphate dehydrogenase [NAD(+)] to synthesize sn-glycerol 3-phosphate. Second, the mitochondrial outer membrane enzyme glycerol-3-phosphate acyltransferase esterifies an acyl-group to the sn-1 position of sn-glycerol 3-phosphate to form 1-acyl-sn-glycerol 3-phosphate (lysophosphatidic acid or LPA). The next three steps are localized to the endoplasmic reticulum membrane. The enzyme 1-acyl-sn-glycerol-3-phosphate acyltransferase converts LPA into phosphatidic acid (1,2-diacyl-sn-glycerol 3-phosphate) by esterifying an acyl-group to the sn-2 position of the glycerol backbone. Next, magnesium-dependent phosphatidate phosphatase catalyzes the conversion of phosphatidic acid into diacylglycerol. Last, the enzyme diacylglycerol O-acyltransferase synthesizes triacylglycerol from diacylglycerol and a fatty acyl-CoA.

## References
PMID 16305752, PMID 16276094, PMID 11860120, PMID 19393038, PMID 11827942, PMID 12077321